# Phosphatidylcholine Biosynthesis PC(18:4(6Z,9Z,12Z,15Z)/22:1(13Z)) (SMP0014555, PW015426)

Organism: Homo sapiens
Category: Metabolite Pathway / Metabolic

## Description
Phosphatidylcholines (PC) are a class of phospholipids that incorporate a phosphocholine headgroup into a diacylglycerol backbone. They are the most abundant phospholipid in eukaryotic cell membranes and has both structural and signalling roles. In eukaryotes, there exist two phosphatidylcholine biosynthesis pathways: the Kennedy pathway and the methylation pathway. The Kennedy pathway begins with the direct phosphorylation of free choline into phosphocholine followed by conversion into CDP-choline and subsequently phosphatidylcholine. It is the major synthesis route in animals. The methylation pathway involves the 3 successive methylations of phosphatidylethanolamine to form phosphatidylcholine. The first reaction of the Kennedy pathway involves the cytosol-localized enzyme choline/ethanolamine kinase catalyzing the conversion of choline into phosphocholine. Second, choline-phosphate cytidylyltransferase, localized to the endoplasmic reticulum membrane, catalyzes the conversion of phosphocholine to CDP-choline. Last, choline/ethanolaminephosphotransferase catalyzes phosphatidylcholine biosynthesis from CDP-choline. It requires either magnesium or manganese ions as cofactors. A parallel Kennedy pathway forms phosphatidylethanolamine from ethanolamine - the only difference being a different enzyme, ethanolamine-phosphate cytidylyltransferase, catalyzing the second step. Phosphatidylethanolamine is also synthesized from phosphatidylserine in the mitochondrial membrane by phosphatidylserine decarboxylase. Phosphatidylethanolamine funnels into the methylation pathway in which phosphatidylethanolamine N-methyltransferase (PEMT) then catalyzes three sequential N-methylation steps to convert phosphatidylethanolamine to phosphatidylcholine. PEMT uses S-adenosyl-L-methionine as a methyl donor.

## Proteins
Phosphatidylethanolamine N-methyltransferase (PEMT, Q9UBM1); Phosphatidylserine decarboxylase proenzyme (PISD, Q9UG56); Ethanolamine-phosphate cytidylyltransferase (PCYT2, Q99447); Choline/ethanolaminephosphotransferase 1 (CEPT1, Q9Y6K0); Choline kinase alpha (CHKA, P35790); Choline-phosphate cytidylyltransferase A (PCYT1A, P49585)

## Metabolites
Adenosine diphosphate; Adenosine triphosphate; CDP-Choline; CDP-Ethanolamine; Carbon dioxide; Choline; Cytidine monophosphate; Cytidine triphosphate; DG(18:4(6Z,9Z,12Z,15Z)/22:1(13Z)/0:0); Ethanolamine; Hydrogen Ion; O-Phosphoethanolamine; PC(18:4(6Z,9Z,12Z,15Z)/22:1(13Z)); PE(18:4(6Z,9Z,12Z,15Z)/22:1(13Z)); PE-NMe(18:4(6Z,9Z,12Z,15Z)/22:1(13Z)); PE-NMe2(18:4(6Z,9Z,12Z,15Z)/22:1(13Z)); PS(18:4(6Z,9Z,12Z,15Z)/22:1(13Z)); Phosphorylcholine; Pyrophosphate; S-Adenosylhomocysteine; S-Adenosylmethionine

## Steps
1. Ethanolamine + Adenosine triphosphate => Adenosine diphosphate + Hydrogen Ion + O-Phosphoethanolamine; catalysed by Choline kinase alpha (CHKA); EC 2.7.1.82
2. Cytidine triphosphate + O-Phosphoethanolamine => CDP-Ethanolamine + Pyrophosphate; catalysed by Ethanolamine-phosphate cytidylyltransferase (PCYT2); EC 2.7.7.14
3. DG(18:4(6Z,9Z,12Z,15Z)/22:1(13Z)/0:0) + CDP-Ethanolamine => Cytidine monophosphate + PE(18:4(6Z,9Z,12Z,15Z)/22:1(13Z)); catalysed by Choline/ethanolaminephosphotransferase 1 (CEPT1)
4. PE(18:4(6Z,9Z,12Z,15Z)/22:1(13Z)) + S-Adenosylmethionine => S-Adenosylhomocysteine + PE-NMe(18:4(6Z,9Z,12Z,15Z)/22:1(13Z)); catalysed by Phosphatidylethanolamine N-methyltransferase (PEMT)
5. PE-NMe(18:4(6Z,9Z,12Z,15Z)/22:1(13Z)) + S-Adenosylmethionine => S-Adenosylhomocysteine + PE-NMe2(18:4(6Z,9Z,12Z,15Z)/22:1(13Z)); catalysed by Phosphatidylethanolamine N-methyltransferase (PEMT); EC 2.1.1.71
6. PE-NMe2(18:4(6Z,9Z,12Z,15Z)/22:1(13Z)) + S-Adenosylmethionine => S-Adenosylhomocysteine + PC(18:4(6Z,9Z,12Z,15Z)/22:1(13Z)); catalysed by Phosphatidylethanolamine N-methyltransferase (PEMT); EC 2.1.1.71
7. Choline + Adenosine triphosphate => Adenosine diphosphate + Phosphorylcholine; catalysed by Choline kinase alpha (CHKA)
8. Cytidine triphosphate + Phosphorylcholine => CDP-Choline + Pyrophosphate; catalysed by Choline-phosphate cytidylyltransferase A (PCYT1A); EC 2.7.7.15
9. DG(18:4(6Z,9Z,12Z,15Z)/22:1(13Z)/0:0) + CDP-Choline => Cytidine monophosphate + Hydrogen Ion + PC(18:4(6Z,9Z,12Z,15Z)/22:1(13Z)); catalysed by Choline/ethanolaminephosphotransferase 1 (CEPT1)
10. PS(18:4(6Z,9Z,12Z,15Z)/22:1(13Z)) => PE(18:4(6Z,9Z,12Z,15Z)/22:1(13Z)) + Carbon dioxide; catalysed by Phosphatidylserine decarboxylase proenzyme (PISD)

## References
PMID 19915674, PMID 22791820, PMID 10893425, PMID 24387990, PMID 24387991, PMID 7918629, PMID 9083101, PMID 14702039